Glycerophospholipid metabolism in an organism or community that the file does not name
Subsystem of lane122s000532_bin.1.p (franciscozorrilla/soil_auxo), a genome-scale metabolic model of an organism or community that the file does not name. It holds 72 reactions and 14 genes.
The model file names no subsystems; reactions are grouped by the subsystem or pathway that their identifiers have in BiGG, VMH, KEGG or MetaCyc, so a group may be only a fragment of its pathway.

1. 2-acyl-glycerophospho-ethanolamine acyltransferase (n-C14:0) (2AGPEAT140)
   2-Acyl-sn-glycero-3-phosphoethanolamine (n-C14:0) + ATP + Tetradecanoate (n-C14:0) => AMP + Phosphatidylethanolamine (ditetradecanoyl, n-C14:0) + Diphosphate  (cytosol)
   Genes: NODE_2_length_1413223_cov_135_813849_35

2. 2-acyl-glycerophospho-ethanolamine acyltransferase (n-C16:0) (2AGPEAT160), EC 2.3.1.40
   2-Acyl-sn-glycero-3-phosphoethanolamine (n-C16:0) + ATP + Hexadecanoate (n-C16:0) => AMP + Phosphatidylethanolamine (dihexadecanoyl, n-C16:0) + Diphosphate  (cytosol)
   Genes: NODE_2_length_1413223_cov_135_813849_35

3. 2-acyl-glycerophospho-ethanolamine acyltransferase (n-C18:0) (2AGPEAT180), EC 2.3.1.40
   2-Acyl-sn-glycero-3-phosphoethanolamine (n-C18:0) + ATP + Octadecanoate (n-C18:0) => AMP + Phosphatidylethanolamine (dioctadecanoyl, n-C18:0) + Diphosphate  (cytosol)
   Genes: NODE_2_length_1413223_cov_135_813849_35

4. 2-acyl-glycerophospho-ethanolamine acyltransferase (n-C18:1) (2AGPEAT181)
   2-Acyl-sn-glycero-3-phosphoethanolamine (n-C18:1) + ATP + Octadecenoate (n-C18:1) => AMP + Phosphatidylethanolamine (dioctadec-11-enoyl, n-C18:1) + Diphosphate  (cytosol)
   Genes: NODE_2_length_1413223_cov_135_813849_35

5. 2-acyl-glycerophospho-glycerol acyltransferase (n-C14:0) (2AGPGAT140)
   2-Acyl-sn-glycero-3-phosphoglycerol (n-C14:0) + ATP + Tetradecanoate (n-C14:0) => AMP + Phosphatidylglycerol (ditetradecanoyl, n-C14:0) + Diphosphate  (cytosol)
   Genes: NODE_2_length_1413223_cov_135_813849_35

6. 2-acyl-glycerophospho-glycerol acyltransferase (n-C16:0) (2AGPGAT160)
   2-Acyl-sn-glycero-3-phosphoglycerol (n-C16:0) + ATP + Hexadecanoate (n-C16:0) => AMP + Phosphatidylglycerol (dihexadecanoyl, n-C16:0) + Diphosphate  (cytosol)
   Genes: NODE_2_length_1413223_cov_135_813849_35

7. Cardiolipin synthase (n-C16:0) (CLPNS160)
   2 Phosphatidylglycerol (dihexadecanoyl, n-C16:0) <=> Cardiolipin (tetrahexadecanoyl, n-C16:0) + Glycerol  (cytosol)
   Genes: NODE_6_length_208685_cov_157_271931_86

8. CLS
   CDP-1,2-dihexadecanoylglycerol + Phosphatidylglycerol (dihexadecanoyl, n-C16:0) <=> Cardiolipin (tetrahexadecanoyl, n-C16:0) + CMP + H+  (cytosol)

9. 2-acyl-glycerophospho-glycerol acyltransferase (n-C18:0) (2AGPGAT180)
   2-Acyl-sn-glycero-3-phosphoglycerol (n-C18:0) + ATP + Octadecanoate (n-C18:0) => AMP + Phosphatidylglycerol (dioctadecanoyl, n-C18:0) + Diphosphate  (cytosol)
   Genes: NODE_2_length_1413223_cov_135_813849_35

10. 2-acyl-glycerophospho-glycerol acyltransferase (n-C18:1) (2AGPGAT181)
   2-Acyl-sn-glycero-3-phosphoglycerol (n-C18:1) + ATP + Octadecenoate (n-C18:1) => AMP + Phosphatidylglycerol (dioctadec-11-enoyl, n-C18:1) + Diphosphate  (cytosol)
   Genes: NODE_2_length_1413223_cov_135_813849_35

11. Acyl-(acyl carrier protein):phosphate acyltransferase (C12:0) (ACPPAT120)
   Dodecanoyl-ACP (n-C12:0ACP) + H+ + Phosphate => Acyl carrier protein + Dodecanoly-phosphate (n-C12:0)  (cytosol)
   Genes: NODE_1_length_1542392_cov_147_430823_1035 or NODE_1_length_1542392_cov_147_430823_1038

12. Acyl-phosphate:glycerol-3-phosphate acyltransferase (C12:0) (APG3PAT120)
   Dodecanoly-phosphate (n-C12:0) + Glycerol 3-phosphate => 1-dodecanoyl-sn-glycerol 3-phosphate + H+ + Phosphate  (cytosol)
   Genes: NODE_3_length_604838_cov_116_876490_12

13. 1-tetradecanoyl-sn-glycerol 3-phosphate O-acyltransferase (n-C12:0) (AGPAT120), EC 2.3.1.51
   1-dodecanoyl-sn-glycerol 3-phosphate + Dodecanoyl-ACP (n-C12:0ACP) => Acyl carrier protein + 1,2-didodecanoyl-sn-glycerol 3-phosphate  (cytosol)
   Genes: NODE_2_length_1413223_cov_135_813849_1258

14. CDP-diacylglycerol synthetase (n-C12:0) (DASYN120), EC 2.7.7.41
   CTP + H+ + 1,2-didodecanoyl-sn-glycerol 3-phosphate => CDP-1,2-didodecanoylglycerol + Diphosphate  (cytosol)
   Genes: NODE_1_length_1542392_cov_147_430823_301

15. Phosphatidylserine syntase (n-C12:0) (PSSA120), EC 2.7.8.8
   CDP-1,2-didodecanoylglycerol + L-Serine => CMP + H+ + Phosphatidylserine (didodecanoyl, n-C12:0)  (cytosol)
   Genes: NODE_2_length_1413223_cov_135_813849_541

16. Phosphatidylserine decarboxylase (n-C12:0) (PSD120), EC 4.1.1.65
   H+ + Phosphatidylserine (didodecanoyl, n-C12:0) => CO2 + Phosphatidylethanolamine (didodecanoyl, n-C12:0)  (cytosol)

17. Phosphatidate phosphatase (n-C12:0) (PAPA120)
   H2O + 1,2-didodecanoyl-sn-glycerol 3-phosphate => 1,2-Diacyl-sn-glycerol (didodecanoyl, n-C12:0) + Phosphate  (cytosol)

18. Diacylglycerol kinase (n-C12:0) (DAGK120)
   1,2-Diacyl-sn-glycerol (didodecanoyl, n-C12:0) + ATP => ADP + H+ + 1,2-didodecanoyl-sn-glycerol 3-phosphate  (cytosol)
   Genes: NODE_1_length_1542392_cov_147_430823_582 or NODE_9_length_135280_cov_162_170285_84

19. Acyl-(acyl carrier protein):phosphate acyltransferase (C14:1) (ACPPAT141)
   H+ + Phosphate + Cis-tetradec-7-enoyl-[acyl-carrier protein] (n-C14:1) => Acyl carrier protein + Tetradecanoyl-phosphate (n-C14:1)  (cytosol)
   Genes: NODE_1_length_1542392_cov_147_430823_1035 or NODE_1_length_1542392_cov_147_430823_1038

20. Acylphosphatase (C14:1) (APH141)
   H2O + Tetradecanoyl-phosphate (n-C14:1) => 2 H+ + Phosphate + Tetradecenoate (n-C14:1)  (cytosol)

21. 2-acyl-glycerophospho-ethanolamine acyltransferase (n-C14:1) (2AGPEAT141)
   2-Acyl-sn-glycero-3-phosphoethanolamine (n-C14:1) + ATP + Tetradecenoate (n-C14:1) => AMP + Phosphatidylethanolamine (ditetradec-7-enoyl, n-C14:1) + Diphosphate  (cytosol)
   Genes: NODE_2_length_1413223_cov_135_813849_35

22. 2-acyl-glycerophospho-glycerol acyltransferase (n-C14:1) (2AGPGAT141)
   2-Acyl-sn-glycero-3-phosphoglycerol (n-C14:1) + ATP + Tetradecenoate (n-C14:1) => AMP + Phosphatidylglycerol (ditetradec-7-enoyl, n-C14:1) + Diphosphate  (cytosol)
   Genes: NODE_2_length_1413223_cov_135_813849_35

23. Acyl-(acyl carrier protein):phosphate acyltransferase (C16:1) (ACPPAT161)
   H+ + Cis-hexadec-9-enoyl-[acyl-carrier protein] (n-C16:1) + Phosphate => Acyl carrier protein + Hexadecanoyl-phosphate (n-C16:1)  (cytosol)
   Genes: NODE_1_length_1542392_cov_147_430823_1035 or NODE_1_length_1542392_cov_147_430823_1038

24. Acyl-phosphate:glycerol-3-phosphate acyltransferase (C16:1) (APG3PAT161)
   Glycerol 3-phosphate + Hexadecanoyl-phosphate (n-C16:1) => 1-hexadec-9-enoyl-sn-glycerol 3-phosphate + H+ + Phosphate  (cytosol)
   Genes: NODE_3_length_604838_cov_116_876490_12

25. 1-hexadec-7-enoyl-sn-glycerol 3-phosphate O-acyltransferase (n-C16:1) (AGPAT161), EC 2.3.1.51
   1-hexadec-9-enoyl-sn-glycerol 3-phosphate + Cis-hexadec-9-enoyl-[acyl-carrier protein] (n-C16:1) => Acyl carrier protein + 1,2-dihexadec-9-enoyl-sn-glycerol 3-phosphate  (cytosol)
   Genes: NODE_2_length_1413223_cov_135_813849_1258

26. CDP-diacylglycerol synthetase (n-C16:1) (DASYN161), EC 2.7.7.41
   CTP + H+ + 1,2-dihexadec-9-enoyl-sn-glycerol 3-phosphate => CDP-1,2-dihexadec-9-enoylglycerol + Diphosphate  (cytosol)
   Genes: NODE_1_length_1542392_cov_147_430823_301

27. Phosphatidylglycerol synthase (n-C16:1) (PGSA161), EC 2.7.8.5
   CDP-1,2-dihexadec-9-enoylglycerol + Glycerol 3-phosphate => CMP + H+ + Phosphatidylglycerophosphate (dihexadec-9-enoyl, n-C16:1)  (cytosol)

28. Phosphatidate phosphatase (n-C16:1) (PAPA161)
   H2O + 1,2-dihexadec-9-enoyl-sn-glycerol 3-phosphate => 1,2-Diacyl-sn-glycerol (dihexadec-9-enoyl, n-C16:1) + Phosphate  (cytosol)

29. Diacylglycerol kinase (n-C16:1) (DAGK161)
   1,2-Diacyl-sn-glycerol (dihexadec-9-enoyl, n-C16:1) + ATP => ADP + H+ + 1,2-dihexadec-9-enoyl-sn-glycerol 3-phosphate  (cytosol)
   Genes: NODE_1_length_1542392_cov_147_430823_582 or NODE_9_length_135280_cov_162_170285_84

30. Diacylglycerol kinase (n-C14:0) (DAGK140)
   1,2-Diacyl-sn-glycerol (ditetradecanoyl, n-C14:0) + ATP => ADP + H+ + 1,2-ditetradecanoyl-sn-glycerol 3-phosphate  (cytosol)
   Genes: NODE_1_length_1542392_cov_147_430823_582 or NODE_9_length_135280_cov_162_170285_84

31. Diacylglycerol kinase (n-C14:1) (DAGK141)
   1,2-Diacyl-sn-glycerol (ditetradec-7-enoyl, n-C14:1) + ATP => ADP + H+ + 1,2-ditetradec-7-enoyl-sn-glycerol 3-phosphate  (cytosol)
   Genes: NODE_9_length_135280_cov_162_170285_84

32. Diacylglycerol kinase (n-C16:0) (DAGK160), EC 2.7.1.107
   1,2-Diacyl-sn-glycerol (dihexadecanoyl, n-C16:0) + ATP => ADP + H+ + 1,2-dihexadecanoyl-sn-glycerol 3-phosphate  (cytosol)
   Genes: NODE_1_length_1542392_cov_147_430823_582 or NODE_9_length_135280_cov_162_170285_84

33. CDP-diacylglycerol synthetase (n-C16:0) (DASYN160), EC 2.7.7.41
   CTP + H+ + 1,2-dihexadecanoyl-sn-glycerol 3-phosphate => CDP-1,2-dihexadecanoylglycerol + Diphosphate  (cytosol)
   Genes: NODE_1_length_1542392_cov_147_430823_301

34. CDPPT160
   CDP-1,2-dihexadecanoylglycerol + Myo-Inositol => CMP + H+ + Phosphatidyl 1D myo inositol  (cytosol)

35. Diacylglycerol kinase (n-C18:0) (DAGK180)
   1,2-Diacyl-sn-glycerol (dioctadecanoyl, n-C18:0) + ATP => ADP + H+ + 1,2-dioctadecanoyl-sn-glycerol 3-phosphate  (cytosol)
   Genes: NODE_1_length_1542392_cov_147_430823_582 or NODE_9_length_135280_cov_162_170285_84

36. Diacylglycerol kinase (n-C18:1) (DAGK181)
   1,2-Diacyl-sn-glycerol (dioctadec-11-enoyl, n-C18:1) + ATP => ADP + H+ + 1,2-dioctadec-11-enoyl-sn-glycerol 3-phosphate  (cytosol)
   Genes: NODE_1_length_1542392_cov_147_430823_582 or NODE_9_length_135280_cov_162_170285_84

37. Glycerophosphodiester phosphodiesterase (Glycerophosphocholine) (GPDDA1), EC 3.1.4.2, 3.1.4.46
   Sn-Glycero-3-phosphocholine + H2O => Choline + Glycerol 3-phosphate + H+  (cytosol)
   Genes: NODE_3_length_604838_cov_116_876490_209

38. Glycerol-3-phosphate acyltransferase (C12:0) (G3PAT120), EC 2.3.1.15
   Dodecanoyl-ACP (n-C12:0ACP) + Glycerol 3-phosphate => 1-dodecanoyl-sn-glycerol 3-phosphate + Acyl carrier protein  (cytosol)
   Genes: NODE_1_length_1542392_cov_147_430823_1035 or NODE_1_length_1542392_cov_147_430823_1038

39. Glycerol-3-phosphate acyltransferase (C16:1) (G3PAT161), EC 2.3.1.15
   Glycerol 3-phosphate + Cis-hexadec-9-enoyl-[acyl-carrier protein] (n-C16:1) => 1-hexadec-9-enoyl-sn-glycerol 3-phosphate + Acyl carrier protein  (cytosol)
   Genes: NODE_1_length_1542392_cov_147_430823_1035 or NODE_1_length_1542392_cov_147_430823_1038

40. Glycerol 3 phosphate dehydrogenase  NAD (G3PD1ir), EC 1.1.1.8, 1.1.1.94
   Dihydroxyacetone phosphate + H+ + NADH <=> Glycerol 3-phosphate + NAD+  (cytosol)
   Genes: NODE_2_length_1413223_cov_135_813849_628 or NODE_5_length_267825_cov_149_979145_104

41. Glycerol 3 phosphate dehydrogenase  menaquinone 7 (G3PD4)
   Glycerol 3-phosphate + Menaquinone 7 => Dihydroxyacetone phosphate + Menaquinol 7  (cytosol)
   Genes: NODE_2_length_1413223_cov_135_813849_178

42. Lysophospholipase L2 (2-acylglycerophosphotidate, n-C12:0) (LPLIPAL2A120), EC 3.1.1.5
   2-dodecanoyl-sn-glycerol 3-phosphate + H2O => Dodecanoate (n-C12:0) + Glycerol 3-phosphate + 2 H+  (cytosol)

43. 2-acyl-glycerophospho-glycerol acyltransferase (n-C12:0) (2AGPGAT120)
   2-Acyl-sn-glycero-3-phosphoglycerol (n-C12:0) + ATP + Dodecanoate (n-C12:0) => AMP + Phosphatidylglycerol (didodecanoyl, n-C12:0) + Diphosphate  (cytosol)
   Genes: NODE_2_length_1413223_cov_135_813849_35

44. Lysophospholipase L2 (2-acylglycerophosphotidate, n-C16:1) (LPLIPAL2A161)
   2-hexadec-9-enoyl-sn-glycerol 3-phosphate + H2O => Glycerol 3-phosphate + 2 H+ + Hexadecenoate (n-C16:1)  (cytosol)

45. 2-acyl-glycerophospho-ethanolamine acyltransferase (n-C16:1) (2AGPEAT161)
   2-Acyl-sn-glycero-3-phosphoethanolamine (n-C16:1) + ATP + Hexadecenoate (n-C16:1) => AMP + Phosphatidylethanolamine (dihexadec-9enoyl, n-C16:1) + Diphosphate  (cytosol)
   Genes: NODE_2_length_1413223_cov_135_813849_35

46. 2-acyl-glycerophospho-glycerol acyltransferase (n-C16:1) (2AGPGAT161)
   2-Acyl-sn-glycero-3-phosphoglycerol (n-C16:1) + ATP + Hexadecenoate (n-C16:1) => AMP + Phosphatidylglycerol (dihexadec-9-enoyl, n-C16:1) + Diphosphate  (cytosol)
   Genes: NODE_2_length_1413223_cov_135_813849_35

47. Lysophospholipase L2 (2-acylglycerophosphoethanolamine, n-C12:0) (LPLIPAL2E120)
   2-Acyl-sn-glycero-3-phosphoethanolamine (n-C12:0) + H2O => Dodecanoate (n-C12:0) + Sn-Glycero-3-phosphoethanolamine + H+  (cytosol)

48. Glycerophosphodiester phosphodiesterase (Glycerophosphoethanolamine) (GPDDA2), EC 3.1.4.2, 3.1.4.46
   Sn-Glycero-3-phosphoethanolamine + H2O => Ethanolamine + Glycerol 3-phosphate + H+  (cytosol)
   Genes: NODE_3_length_604838_cov_116_876490_209

49. Lysophospholipase L2 (2-acylglycerophosphoglycerol, n-C16:1) (LPLIPAL2G161)
   2-Acyl-sn-glycero-3-phosphoglycerol (n-C16:1) + H2O => Glycerophosphoglycerol + H+ + Hexadecenoate (n-C16:1)  (cytosol)

50. Glycerophosphodiester phosphodiesterase (Glycerophosphoglycerol) (GPDDA4), EC 3.1.4.46
   Glycerophosphoglycerol + H2O => Glycerol 3-phosphate + Glycerol + H+  (cytosol)
   Genes: NODE_3_length_604838_cov_116_876490_209

51. Phosphatidate phosphatase (periplasmic, n-C14:0) (PAPA140pp)
   H2O + 1,2-ditetradecanoyl-sn-glycerol 3-phosphate => 1,2-Diacyl-sn-glycerol (ditetradecanoyl, n-C14:0) + Phosphate  (periplasm)

52. Phosphatidate phosphatase (periplasmic, n-C14:1) (PAPA141pp)
   H2O + 1,2-ditetradec-7-enoyl-sn-glycerol 3-phosphate => 1,2-Diacyl-sn-glycerol (ditetradec-7-enoyl, n-C14:1) + Phosphate  (periplasm)

53. Phosphatidate phosphatase (periplasmic, n-C16:0) (PAPA160pp), EC 3.1.3.4
   H2O + 1,2-dihexadecanoyl-sn-glycerol 3-phosphate => 1,2-Diacyl-sn-glycerol (dihexadecanoyl, n-C16:0) + Phosphate  (periplasm)

54. Phosphatidate phosphatase (periplasmic, n-C18:0) (PAPA180pp)
   H2O + 1,2-dioctadecanoyl-sn-glycerol 3-phosphate => 1,2-Diacyl-sn-glycerol (dioctadecanoyl, n-C18:0) + Phosphate  (periplasm)

55. Phosphatidate phosphatase (periplasmic, n-C18:1) (PAPA181pp)
   H2O + 1,2-dioctadec-11-enoyl-sn-glycerol 3-phosphate => 1,2-Diacyl-sn-glycerol (dioctadec-11-enoyl, n-C18:1) + Phosphate  (periplasm)

56. Phosphatidylglycerol phosphate phosphatase (periplasm, n-C16:1) (PGPP161pp), EC 3.1.3.27
   H2O + Phosphatidylglycerophosphate (dihexadec-9-enoyl, n-C16:1) => Phosphatidylglycerol (dihexadec-9-enoyl, n-C16:1) + Phosphate  (periplasm)

57. Phospholipase A1 (phosphatidylglycerol, n-C16:1) (periplasm) (PLIPA1G161pp)
   H2O + Phosphatidylglycerol (dihexadec-9-enoyl, n-C16:1) => 2-Acyl-sn-glycero-3-phosphoglycerol (n-C16:1) + H+ + Hexadecenoate (n-C16:1)  (periplasm)

58. Phospholipase A1 (phosphatidate, n-C12:0) (periplasm) (PLIPA1A120pp), EC 3.1.1.32
   H2O + 1,2-didodecanoyl-sn-glycerol 3-phosphate => 2-dodecanoyl-sn-glycerol 3-phosphate + Dodecanoate (n-C12:0)  (periplasm)

59. Phospholipase A1 (phosphatidate, n-C16:1) (periplasm) (PLIPA1A161pp)
   H2O + 1,2-dihexadec-9-enoyl-sn-glycerol 3-phosphate => 2-hexadec-9-enoyl-sn-glycerol 3-phosphate + Hexadecenoate (n-C16:1)  (periplasm)

60. Phospholipase A1 (phosphatidylethanolamine, n-C12:0) (periplasm) (PLIPA1E120pp)
   H2O + Phosphatidylethanolamine (didodecanoyl, n-C12:0) => 2-Acyl-sn-glycero-3-phosphoethanolamine (n-C12:0) + Dodecanoate (n-C12:0) + H+  (periplasm)

61. Phospholipase A1 (phosphatidylethanolamine, n-C14:0) (periplasm) (PLIPA1E140pp)
   H2O + Phosphatidylethanolamine (ditetradecanoyl, n-C14:0) => 2-Acyl-sn-glycero-3-phosphoethanolamine (n-C14:0) + H+ + Tetradecanoate (n-C14:0)  (periplasm)

62. Phospholipase A1 (phosphatidylethanolamine, n-C14:1) (periplasm) (PLIPA1E141pp)
   H2O + Phosphatidylethanolamine (ditetradec-7-enoyl, n-C14:1) => 2-Acyl-sn-glycero-3-phosphoethanolamine (n-C14:1) + H+ + Tetradecenoate (n-C14:1)  (periplasm)

63. Phospholipase A1 (phosphatidylethanolamine, n-C16:0) (periplasm) (PLIPA1E160pp), EC 3.1.1.32
   H2O + Phosphatidylethanolamine (dihexadecanoyl, n-C16:0) => 2-Acyl-sn-glycero-3-phosphoethanolamine (n-C16:0) + H+ + Hexadecanoate (n-C16:0)  (periplasm)

64. Phospholipase A1 (phosphatidylethanolamine, n-C16:1) (periplasm) (PLIPA1E161pp)
   H2O + Phosphatidylethanolamine (dihexadec-9enoyl, n-C16:1) => 2-Acyl-sn-glycero-3-phosphoethanolamine (n-C16:1) + H+ + Hexadecenoate (n-C16:1)  (periplasm)

65. Phospholipase A1 (phosphatidylethanolamine, n-C18:0) (periplasm) (PLIPA1E180pp), EC 3.1.1.32
   H2O + Phosphatidylethanolamine (dioctadecanoyl, n-C18:0) => 2-Acyl-sn-glycero-3-phosphoethanolamine (n-C18:0) + H+ + Octadecanoate (n-C18:0)  (periplasm)

66. Phospholipase A1 (phosphatidylethanolamine, n-C18:1) (periplasm) (PLIPA1E181pp)
   H2O + Phosphatidylethanolamine (dioctadec-11-enoyl, n-C18:1) => 2-Acyl-sn-glycero-3-phosphoethanolamine (n-C18:1) + H+ + Octadecenoate (n-C18:1)  (periplasm)

67. Phospholipase A1 (phosphatidylglycerol, n-C12:0) (periplasm) (PLIPA1G120pp)
   H2O + Phosphatidylglycerol (didodecanoyl, n-C12:0) => 2-Acyl-sn-glycero-3-phosphoglycerol (n-C12:0) + Dodecanoate (n-C12:0) + H+  (periplasm)

68. Phospholipase A1 (phosphatidylglycerol, n-C14:0) (periplasm) (PLIPA1G140pp)
   H2O + Phosphatidylglycerol (ditetradecanoyl, n-C14:0) => 2-Acyl-sn-glycero-3-phosphoglycerol (n-C14:0) + H+ + Tetradecanoate (n-C14:0)  (periplasm)

69. Phospholipase A1 (phosphatidylglycerol, n-C14:1) (periplasm) (PLIPA1G141pp)
   H2O + Phosphatidylglycerol (ditetradec-7-enoyl, n-C14:1) => 2-Acyl-sn-glycero-3-phosphoglycerol (n-C14:1) + H+ + Tetradecenoate (n-C14:1)  (periplasm)

70. Phospholipase A1 (phosphatidylglycerol, n-C16:0) (periplasm) (PLIPA1G160pp)
   H2O + Phosphatidylglycerol (dihexadecanoyl, n-C16:0) => 2-Acyl-sn-glycero-3-phosphoglycerol (n-C16:0) + H+ + Hexadecanoate (n-C16:0)  (periplasm)

71. Phospholipase A1 (phosphatidylglycerol, n-C18:0) (periplasm) (PLIPA1G180pp)
   H2O + Phosphatidylglycerol (dioctadecanoyl, n-C18:0) => 2-Acyl-sn-glycero-3-phosphoglycerol (n-C18:0) + H+ + Octadecanoate (n-C18:0)  (periplasm)

72. Phospholipase A1 (phosphatidylglycerol, n-C18:1) (periplasm) (PLIPA1G181pp)
   H2O + Phosphatidylglycerol (dioctadec-11-enoyl, n-C18:1) => 2-Acyl-sn-glycero-3-phosphoglycerol (n-C18:1) + H+ + Octadecenoate (n-C18:1)  (periplasm)